# Tyrosine metabolism - Pseudomonas aeruginosa PAO1-VE13
KEGG pathway paev00350
Organism: Pseudomonas aeruginosa PAO1-VE13 (Prokaryotes > Bacteria > other Gammaproteobacteria > Pseudomonas)
Projected from a reference pathway through KEGG orthologs, so not all of it need apply to this organism.
Class: Metabolism > Amino acid metabolism

Tyrosine degradation, tyrosine => homogentisate (module M00044, complete in this genome):
Step 1: L-Tyrosine <=> 3-(4-Hydroxyphenyl)pyruvate. L-Tyrosine + 2-Oxoglutarate <=> 3-(4-Hydroxyphenyl)pyruvate + L-Glutamate (R00734, EC 2.6.1.1, 2.6.1.57, 2.6.1.9). Catalysed by aspartate aminotransferase: N297_898; histidinol-phosphate aminotransferase: N297_2603, hisC (N297_3276), hisC (N297_4592); aromatic-amino-acid transaminase: N297_3252.
Step 2: 3-(4-Hydroxyphenyl)pyruvate => Homogentisate. 3-(4-Hydroxyphenyl)pyruvate + Oxygen <=> Homogentisate + CO2 (R02521, EC 1.13.11.27). Catalysed by 4-hydroxyphenylpyruvate dioxygenase: hppD (N297_893).
Step 3: Homogentisate => 4-Maleylacetoacetate. Homogentisate + Oxygen <=> 4-Maleylacetoacetate (R02519, EC 1.13.11.5). Catalysed by homogentisate 1,2-dioxygenase: hmgA (N297_2072).
Step 4: 4-Maleylacetoacetate <=> 4-Fumarylacetoacetate (R03181, EC 5.2.1.2). Catalysed by maleylacetoacetate isomerase: maiA (N297_2070), maiA (N297_2544).
Step 5: 4-Fumarylacetoacetate => Acetoacetate + Fumarate. Acetoacetate + Fumarate <=> 4-Fumarylacetoacetate + H2O (R01364, EC 3.7.1.2). Catalysed by fumarylacetoacetase: fahA (N297_2071).

Homoprotocatechuate degradation, homoprotocatechuate => 2-oxohept-3-enedioate (module M00533, complete in this genome):
Step 1: 3,4-Dihydroxyphenylacetate <=> 2-Hydroxy-5-carboxymethylmuconate semialdehyde. 3,4-Dihydroxyphenylacetate + Oxygen <=> 2-Hydroxy-5-carboxymethylmuconate semialdehyde (R03303, EC 1.13.11.15). Catalysed by 3,4-dihydroxyphenylacetate 2,3-dioxygenase: hpaD (N297_4256).
Step 2: 2-Hydroxy-5-carboxymethylmuconate semialdehyde <=> 5-Carboxymethyl-2-hydroxymuconate. 2-Hydroxy-5-carboxymethylmuconate semialdehyde + NAD+ + H2O <=> 5-Carboxymethyl-2-hydroxymuconate + NADH + H+ (R04418, EC 1.2.1.60). Catalysed by 5-carboxymethyl-2-hydroxymuconic-semialdehyde dehydrogenase: hpaE (N297_4255).
Step 3: 5-Carboxymethyl-2-hydroxymuconate <=> 5-Carboxy-2-oxohept-3-enedioate (R04379, EC 5.3.3.10). Catalysed by 5-carboxymethyl-2-hydroxymuconate isomerase: N297_2028, hpcD (N297_4257).
Step 4: 5-Carboxy-2-oxohept-3-enedioate => 2-Hydroxyhepta-2,4-dienedioate. 5-Carboxy-2-oxohept-3-enedioate <=> 2-Hydroxyhepta-2,4-dienedioate + CO2 (R04380, EC 4.1.1.68). Catalysed by 5-oxopent-3-ene-1,2,5-tricarboxylate decarboxylase / 2-hydroxyhepta-2,4-diene-1,7-dioate isomerase: hpaG (N297_4253), hpaG (N297_4254).
Step 5: 2-Hydroxyhepta-2,4-dienedioate <=> 2-Oxohept-3-enedioate. 2-Oxohept-3-enedioate <=> 2-Hydroxyhepta-2,4-dienedioate (R04134, EC 5.3.3.-). Catalysed by 5-oxopent-3-ene-1,2,5-tricarboxylate decarboxylase / 2-hydroxyhepta-2,4-diene-1,7-dioate isomerase: hpaG.

Further reactions:
* 3,4-Dihydroxyphenylacetaldehyde => 3,4-Dihydroxyphenylacetate. 3,4-Dihydroxyphenylacetaldehyde + NAD+ + H2O <=> 3,4-Dihydroxyphenylacetate + NADH + H+ (R03300, EC 1.2.1.39). Catalysed by phenylacetaldehyde dehydrogenase: N297_4203.
* Tyramine => 4-Hydroxyphenylacetaldehyde. Tyramine + H2O + Oxygen <=> 4-Hydroxyphenylacetaldehyde + Ammonia + Hydrogen peroxide (R02382, EC 1.4.3.4). Catalysed by monoamine oxidase: N297_432.
* 4-Hydroxyphenylacetaldehyde <=> 4-Hydroxyphenylacetate. 4-Hydroxyphenylacetaldehyde + NAD+ + H2O <=> 4-Hydroxyphenylacetate + NADH + H+ (R02695, EC 1.2.1.39). Catalysed by phenylacetaldehyde dehydrogenase: N297_4203.
* 2,5-Dihydroxybenzoate => Maleylpyruvate. 2,5-Dihydroxybenzoate + Oxygen <=> Maleylpyruvate (R02656, EC 1.13.11.4). Catalysed by gentisate 1,2-dioxygenase: gtdA (N297_2541).
* 3-Fumarylpyruvate => Pyruvate + Fumarate. 3-Fumarylpyruvate + H2O <=> Fumarate + Pyruvate (R01085, EC 3.7.1.20). Catalysed by fumarylpyruvate hydrolase: N297_2542.
* 4-Hydroxyphenylacetate => 3,4-Dihydroxyphenylacetate. 4-Hydroxyphenylacetate + Oxygen + NADH + H+ <=> 3,4-Dihydroxyphenylacetate + NAD+ + H2O (R02698, EC 1.14.14.9). Catalysed by 4-hydroxyphenylacetate 3-monooxygenase: hpaB (N297_4221); flavin reductase (NADH): hpaC (N297_4222).
* 2-Hydroxyhepta-2,4-dienedioate => 2,4-Dihydroxyhept-2-enedioate. 2-Hydroxyhepta-2,4-dienedioate + H2O <=> 2,4-Dihydroxyhept-2-enedioate (R06897, EC 4.2.1.-). Catalysed by 2-oxo-hept-3-ene-1,7-dioate hydratase: hpaH (N297_4259).
* 2,4-Dihydroxyhept-2-enedioate => Succinate semialdehyde. Succinate semialdehyde + Pyruvate <=> 2,4-Dihydroxyhept-2-enedioate (R01647, EC 4.1.2.52). Catalysed by 4-hydroxy-2-oxoheptanedioate aldolase: hpaI (N297_4260).
* Succinate semialdehyde => Succinate. Succinate semialdehyde + NAD+ + H2O <=> Succinate + NADH + H+ (R00713, EC 1.2.1.16). Catalysed by succinate-semialdehyde dehydrogenase / glutarate-semialdehyde dehydrogenase: gabD (N297_271).
* Succinate semialdehyde => Succinate. Succinate semialdehyde + NADP+ + H2O <=> Succinate + NADPH + H+ (R00714, EC 1.2.1.16, 1.2.1.79). Catalysed by succinate-semialdehyde dehydrogenase / glutarate-semialdehyde dehydrogenase: gabD.
* 2-Oxohept-3-enedioate => 2,4-Dihydroxyhept-2-enedioate. 2-Oxohept-3-enedioate + H2O <=> 2,4-Dihydroxyhept-2-enedioate (R04132, EC 4.2.1.-). Catalysed by 2-oxo-hept-3-ene-1,7-dioate hydratase: hpaH.
* Dopamine => 3,4-Dihydroxyphenylacetaldehyde. Dopamine + H2O + Oxygen <=> 3,4-Dihydroxyphenylacetaldehyde + Ammonia + Hydrogen peroxide (R04300, EC 1.4.3.4). Catalysed by monoamine oxidase: N297_432.
* 3-Methoxytyramine => 3-Methoxy-4-hydroxyphenylacetaldehyde. 3-Methoxytyramine + H2O + Oxygen <=> 3-Methoxy-4-hydroxyphenylacetaldehyde + Hydrogen peroxide + Ammonia (R04890, EC 1.4.3.4). Catalysed by monoamine oxidase: N297_432.
* L-Noradrenaline => 3,4-Dihydroxymandelaldehyde. L-Noradrenaline + H2O + Oxygen <=> 3,4-Dihydroxymandelaldehyde + Ammonia + Hydrogen peroxide (R02532, EC 1.4.3.4). Catalysed by monoamine oxidase: N297_432.
* L-Normetanephrine => 3-Methoxy-4-hydroxyphenylglycolaldehyde. L-Normetanephrine + H2O + Oxygen <=> 3-Methoxy-4-hydroxyphenylglycolaldehyde + Ammonia + Hydrogen peroxide (R04893, EC 1.4.3.4). Catalysed by monoamine oxidase: N297_432.
* L-Adrenaline => 3,4-Dihydroxymandelaldehyde. L-Adrenaline + H2O + Oxygen <=> 3,4-Dihydroxymandelaldehyde + Methylamine + Hydrogen peroxide (R02919, EC 1.4.3.4). Catalysed by monoamine oxidase: N297_432.
* L-Metanephrine => 3-Methoxy-4-hydroxyphenylglycolaldehyde. L-Metanephrine + H2O + Oxygen <=> 3-Methoxy-4-hydroxyphenylglycolaldehyde + Hydrogen peroxide + Methylamine (R04894, EC 1.4.3.4). Catalysed by monoamine oxidase: N297_432.
* 3-Hydroxyphenylacetate => 3,4-Dihydroxyphenylacetate. 3-Hydroxyphenylacetate + Oxygen + NADH + H+ <=> 3,4-Dihydroxyphenylacetate + NAD+ + H2O (R03299, EC 1.14.14.9). Catalysed by 4-hydroxyphenylacetate 3-monooxygenase: hpaB; flavin reductase (NADH): hpaC.
* 3,4-Dihydroxyphenylethyleneglycol <=> 3,4-Dihydroxymandelaldehyde. 3,4-Dihydroxyphenylethyleneglycol + NAD+ <=> 3,4-Dihydroxymandelaldehyde + NADH + H+ (R04880, EC 1.1.1.1). Catalysed by S-(hydroxymethyl)glutathione dehydrogenase / alcohol dehydrogenase: N297_3753; alcohol dehydrogenase, propanol-preferring: N297_5613.

Compounds on the reference map, across all species:
Pyruvate; Succinate; L-Tyrosine; Fumarate; Phenol; Acetoacetate; Succinate semialdehyde; 3,4-Dihydroxy-L-phenylalanine; Tyramine; Hydroquinone; Homogentisate; L-Noradrenaline; 2,5-Dihydroxybenzoate; 4-Hydroxyphenylacetate; L-Adrenaline; 4-Coumarate; Dopaquinone; 4-Maleylacetoacetate; 3,5-Diiodo-L-tyrosine; 4-Fumarylacetoacetate; 3,4-Dihydroxyphenylacetate; 3-(4-Hydroxyphenyl)pyruvate; Maleic acid; L-Dopachrome; Thyroxine; Rosmarinate; Maleylpyruvate; N-Methyltyramine; Triiodothyronine; 3-Fumarylpyruvate; 3-Iodo-L-tyrosine; 2-Oxohept-3-enedioate; 4-Chlorophenylacetate; Dopamine; 4-Hydroxyphenylacetaldehyde; (R)-3-(4-Hydroxyphenyl)lactate; 3,4-Dihydroxyphenylacetaldehyde; 3-(3,4-Dihydroxyphenyl)pyruvate; 5-Carboxy-2-oxohept-3-enedioate; 5,6-Dihydroxyindole-2-carboxylate; 5-Carboxymethyl-2-hydroxymuconate; 3-Amino-3-(4-hydroxyphenyl)propanoate; 2-Hydroxy-5-carboxymethylmuconate semialdehyde; 4-(L-Alanin-3-yl)-2-hydroxy-cis,cis-muconate 6-semialdehyde; 5-(L-Alanin-3-yl)-2-hydroxy-cis,cis-muconate 6-semialdehyde; 4-Hydroxyphenylacetyl-CoA; 2-Hydroxy-3-(4-hydroxyphenyl)propenoate; 3,4-Dihydroxyphenylethyleneglycol; 3,4-Dihydroxymandelaldehyde; 5,6-Dihydroxyindole; Indole-5,6-quinone; 3,4-Dihydroxymandelate; 3-Methoxy-4-hydroxyphenylacetaldehyde; Homovanillate; 3-Methoxy-4-hydroxyphenylglycolaldehyde; 3-Methoxy-4-hydroxymandelate; Gentisate aldehyde; 3-Methoxytyramine; L-Metanephrine; L-Normetanephrine; 3-Hydroxyphenylacetate; 3-Methoxy-4-hydroxyphenylethyleneglycol; 4-Hydroxyphenylacetylglutamic acid; p-Hydroxyphenylacetylglycine; 2-Hydroxyhepta-2,4-dienedioate; 2-Carboxy-2,3-dihydro-5,6-dihydroxyindole; 4-Hydroxyphenylethanol; Salidroside; Stizolobate; Stizolobinate; Hordenine; 2,4-Dihydroxyhept-2-enedioate; 3,4-Dihydroxyphenylpropanoate; Cysteinyldopa; Phaeomelanin; Eumelanin; 5,6-Indolequinone-2-carboxylic acid; (R)-3-(3,4-Dihydroxyphenyl)lactate; Atromentin

Modules complete in this genome:
* Tyrosine degradation, tyrosine => homogentisate (M00044)
* Homoprotocatechuate degradation, homoprotocatechuate => 2-oxohept-3-enedioate (M00533)

Related pathways:
* Citrate cycle (TCA cycle); Phenylalanine metabolism; Phenylalanine, tyrosine and tryptophan biosynthesis; Pyruvate metabolism; Butanoate metabolism
